Starch and sucrose metabolism in Listeria monocytogenes SLCC5850
Subsystem of Path2Models BMID000000142802, a genome-scale metabolic model of Listeria monocytogenes SLCC5850. It holds 20 reactions and 18 genes.
The model assigns no subsystems; reactions are grouped by the KEGG pathway of their KEGG reaction, so a group may be only a fragment of its pathway. Arrows are two-way because the pipeline did not curate directions.

reaction | equation | compartment | EC | gene rule | PMID
alpha-D-Glucose 6-phosphate ketol-isomerase | beta-D-fructofuranose 6-phosphate(2-) <=> alpha-D-glucose 6-phosphate(2-) | intracellular | 5.3.1.9 | LMOSLCC5850_2372 | -
alpha-D-Glucose 1-phosphate 1,6-phosphomutase | alpha-D-glucose 6-phosphate(2-) <=> alpha-D-glucose 1-phosphate(2-) | intracellular | 5.4.2.10, 5.4.2.2, 5.4.2.5, 5.4.2.6, 5.4.2.8 | LMOSLCC5850_2478 | -
UTP:alpha-D-glucose-1-phosphate uridylyltransferase | H(+) + diphosphate(3-) + UDP-D-glucose(2-) <=> H(+) + UTP (3-) + alpha-D-glucose 1-phosphate(2-) | intracellular | 2.7.7.9 | LMOSLCC5850_1084 | -
sucrose:phosphate alpha-D-glucosyltransferase | sucrose + phosphate <=> beta-D-fructofuranose + alpha-D-glucose 1-phosphate(2-) | intracellular | 2.4.1.7 | LMOSLCC5850_2748 or LMOSLCC5850_2850 | -
ATP:D-fructose 6-phosphotransferase | H(+) + ADP + beta-D-fructofuranose 6-phosphate(2-) <=> beta-D-fructofuranose + ATP | intracellular | 2.7.1.1, 2.7.1.4 | LMOSLCC5850_0813 | -
sucrose alpha-glucohydrolase | sucrose + H2O <=> beta-D-fructofuranose + alpha-D-glucose | intracellular | 3.2.1.20, 3.2.1.21, 3.2.1.22, 3.2.1.26, 3.2.1.48 | LMOSLCC5850_0177 | -
ATP:alpha-D-glucose 6-phosphotransferase | H(+) + alpha-D-glucose 6-phosphate(2-) + ADP <=> ATP + alpha-D-glucose | intracellular | 2.7.1.1, 2.7.1.2 | LMOSLCC5850_1398 | -
D-Glucoside glucohydrolase | H2O + D-glucoside <=> a primary alcohol + alpha-D-glucose | intracellular | 3.2.1.21 | LMOSLCC5850_0374 or LMOSLCC5850_1790 or LMOSLCC5850_2792 | -
maltose glucohydrolase | maltose + H2O <=> 2 alpha-D-glucose | intracellular | 3.2.1.20 | LMOSLCC5850_0177 | -
1,4-alpha-D-Glucan glucohydrolase | starch + H2O <=> starch + alpha-D-glucose | intracellular | 3.2.1.10, 3.2.1.3 | LMOSLCC5850_0178 | -
Isomaltose 6-alpha-D-glucanohydrolase | H2O + isomaltose <=> D-glucopyranose + alpha-D-glucose | intracellular | 3.2.1.10, 3.2.1.21 | LMOSLCC5850_0178 | -
alpha-D-Glucose 6-phosphate phosphohydrolase | H2O + alpha-D-glucose 6-phosphate(2-) <=> phosphate + alpha-D-glucose | intracellular | 3.1.3.9 | LMOSLCC5850_1398 | -
alpha,alpha-Trehalose-6-phosphate phosphoglucohydrolase | H2O + alpha,alpha-trehalose 6-phosphate(2-) <=> D-glucopyranose + beta-D-glucose 6-phosphate(2-) | intracellular | 3.2.1.122, 3.2.1.93 | LMOSLCC5850_0861 or LMOSLCC5850_1312 | -
beta-D-Glucose 1-phosphate 1,6-phosphomutase | beta-D-glucose 1-phosphate(2-) <=> beta-D-glucose 6-phosphate(2-) | intracellular | 5.4.2.6 | LMOSLCC5850_2841 | -
Maltose:phosphate 1-beta-D-glucosyltransferase | maltose + phosphate <=> D-glucopyranose + beta-D-glucose 1-phosphate(2-) | intracellular | 2.4.1.8 | LMOSLCC5850_2186 | -
1,4-alpha-D-Glucan:1,4-alpha-D-glucan 4-alpha-D-glycosyltransferase | maltose <=> D-glucopyranose + linear maltodextrin | intracellular | 2.4.1.25 | LMOSLCC5850_0177 | -
cellobiose glucohydrolase | H2O + cellobiose <=> 2 beta-D-glucose | intracellular | 3.2.1.21 | LMOSLCC5850_0374 or LMOSLCC5850_1790 or LMOSLCC5850_2792 | -
1,4-beta-D-Glucan glucohydrolase | H2O + Cellulose <=> beta-D-glucose + Cellulose | intracellular | 3.2.1.21 | LMOSLCC5850_0374 or LMOSLCC5850_1790 or LMOSLCC5850_2792 | -
R02780 | 2 H(+) + alpha,alpha-trehalose 6-phosphate(2-) + Protein histidine <=> alpha,alpha-trehalose + Protein N(pi)-phospho-L-histidine | intracellular | 2.7.1.69 | LMOSLCC5850_1023 or LMOSLCC5850_1313 | -
Protein-N(pai)-phosphohistidine:sugar N(pai)-phosphotransferase | 2 H(+) + maltose 6'-phosphate(2-) + Protein histidine <=> maltose + Protein N(pi)-phospho-L-histidine | intracellular | 2.7.1.69 | LMOSLCC5850_1023 | -